Glyoxylate and dicarboxylate metabolism in an organism or community that the file does not name
Subsystem of SRR9222096.asm1 (Gibbons-Lab/2021_microbiome_course_data), a genome-scale metabolic model of an organism or community that the file does not name. It holds 4 reactions and 6 genes.
The model file names no subsystems; reactions are grouped by the subsystem or pathway that their identifiers have in BiGG, VMH, KEGG or MetaCyc, so a group may be only a fragment of its pathway.

- 4 Hydroxy 2 oxoglutarate ⇌ Glyoxylate + Pyruvate in the cytosol. 2-dehydro-3-deoxy-phosphogluconate aldolase (EC 4.1.3.16, 4.1.3.42), encoded by k141_189_83 and k141_479_43.
- Glyoxylate + H2O + NAD+ → 2 H+ + NADH + Oxalate in the cytosol. Glyoxylate oxidase, encoded by k141_544_21.
- Glycolate + O2 → Glyoxylate + Hydrogen peroxide in the cytosol. Glycolate oxidase (EC 1.1.3.15), encoded by k141_274_21.
- (R)-3-Hydroxybutyryl-CoA ⇌ Crotonoyl-CoA + H2O in the cytosol. (3R)-3-Hydroxybutanoyl-CoA hydro-lyase (EC 4.2.1.55), encoded by k141_363_87 or k141_54_23.

Genes: k141_189_83, k141_479_43, k141_544_21, k141_274_21, k141_363_87, k141_54_23